Citric acid cycle in Citrobacter freundii 4 7 47CFAA
Subsystem of AGORA2 Citrobacter freundii 4 7 47CFAA, a genome-scale metabolic model of Citrobacter freundii 4 7 47CFAA, version 2.01. It holds 26 reactions and 42 genes.

- FADH2 + Ubiquinone-8 <-> FAD + Ubiquinol-8 in the cytosol. succinate dehyrdogenase (EC 1.3.99.1), encoded by ((HMPREF9428_RS09640 or HMPREF9428_RS12780) and (HMPREF9428_RS12785 or WP_003831409.1 or HMPREF9428_RS09645 or HMPREF9428_RS12410)) or HMPREF9428_RS09655 or HMPREF9428_RS09650.
- 3-Carboxy-1-hydroxypropyl-ThPP + lipoamide <-> S-Succinyldihydrolipoamide + Thiamine diphosphate in the cytosol. 3-Carboxy-1-hydroxypropyl-ThPP:lipoamide (EC 1.2.4.2), encoded by 742730.3.2853_11.peg or 742730.3.2854_12.peg.
- 2-Oxoglutarate + H+ + Thiamine diphosphate -> 3-Carboxy-1-hydroxypropyl-ThPP + CO2 in the cytosol. 2-oxoglutarate dehydrogenase (EC 1.2.4.2), encoded by 742730.3.2853_11.peg or 742730.3.2854_12.peg.
- Citrate <-> cis-Aconitate + H2O in the cytosol. aconitase (half-reaction A, Citrate hydro-lyase) (EC 4.2.1.3), encoded by HMPREF9428_RS14750 or (HMPREF9428_RS04855 and HMPREF9428_RS04855).
- cis-Aconitate + H2O <-> Isocitrate in the cytosol. aconitase (half-reaction B, Isocitrate hydro-lyase) (EC 4.2.1.3), encoded by HMPREF9428_RS14750 or (HMPREF9428_RS04855 and HMPREF9428_RS04855).
- Isocitrate + NADP+ -> 2-Oxoglutarate + CO2 + NADPH in the cytosol. Isocitrate Dehydrogenase (NADP) (EC 1.1.1.42), encoded by 742730.3.3328_7.peg.
- Isocitrate -> glyoxylate + Succinate in the cytosol. Isocitrate lyase (EC 4.1.3.1), encoded by 742730.3.636_41.peg.
- FAD + Succinate -> FADH2 + Fumarate in the cytosol. succinate dehydrogenase, no gene assigned.
- Fumarate + Menaquinol 8 -> Menaquinone 8 + Succinate in the cytosol. fumarate reductase (EC 1.3.99.1), encoded by 742730.3.2197_22.peg or 742730.3.2198_23.peg or 742730.3.2199_24.peg or 742730.3.2200_26.peg.
- L-malate + Menaquinone 8 -> Menaquinol 8 + Oxaloacetate in the cytosol. Malate dehydrogenase (menaquinone 8 as acceptor) (EC 1.1.5.4), encoded by 742730.3.4541_40.peg.
- Acetyl-CoA + H2O + Oxaloacetate -> Citrate + CoA + H+ in the cytosol. citrate synthase (EC 2.3.3.1, 2.3.3.16, 2.3.3.3), no gene assigned.
- Citrate -> Acetate + Oxaloacetate in the cytosol. Citrate Lyase (EC 4.1.3.6), encoded by HMPREF9428_RS10060 or HMPREF9428_RS10065 or HMPREF9428_RS10055.
- L-malate + NAD+ <-> H+ + NADH + Oxaloacetate in the cytosol. Malate Dehydrogenase (EC 1.1.1.299, 1.1.1.37), encoded by 742730.3.1534_38.peg or 742730.3.2943_38.peg.
- ITP(3-) + Oxaloacetate -> CO2 + IDP(3-) + Phosphoenolpyruvate in the cytosol. ITP oxaloacetate carboxy lyase adding ITP phosphoenolpyruvate forming, irreversible, encoded by WP_003827261.1 or HMPREF9428_RS18825.
- Citrate + CoA + H+ <-> Acetyl-CoA + H2O + Oxaloacetate in the cytosol. Oxaloacetate synthase, reversible (EC 2.3.3.1, 2.3.3.3, 4.1.3.7), encoded by 742730.3.2848.peg.
- ATP + Oxaloacetate -> ADP + CO2 + Phosphoenolpyruvate in the cytosol. phosphoenolpyruvate carboxykinase (EC 4.1.1.49), encoded by HMPREF9428_RS17685.
- Menaquinone 8 + Succinate -> Fumarate + Menaquinol 8 in the cytosol. succinate dehydrogenase (irreversible) (menaquinone8), encoded by 742730.3.2270_27.peg or 742730.3.2849_29.peg or 742730.3.2850_33.peg.
- 2-Demethylmenaquinol 8 + Fumarate -> 2-Demethylmenaquinone 8 + Succinate in the cytosol. fumarate reductase (EC 1.3.99.1), encoded by 742730.3.2197_22.peg or 742730.3.2198_23.peg or 742730.3.2199_24.peg or 742730.3.2200_26.peg.
- Ubiquinone-8 + Succinate -> Fumarate + Ubiquinol-8 in the cytosol. succinate dehydrogenase (irreversible) (EC 1.3.5.2), encoded by 742730.3.2270_27.peg or 742730.3.2849_29.peg or 742730.3.2850_33.peg.
- Fumarate + Ubiquinol-8 -> Ubiquinone-8 + Succinate in the cytosol. fumarate reductase (EC 1.3.99.1), no gene assigned.
- ATP + CoA + Succinate <-> ADP + phosphate + Succinyl-CoA in the cytosol. succinyl-CoA synthetase (ADP-forming) (EC 6.2.1.5), encoded by 742730.3.2855_21.peg or 742730.3.2856_20.peg.
- dihydrolipoamide + Succinyl-CoA -> S-Succinyldihydrolipoamide + CoA in the cytosol. succinyl-CoA:enzyme N6-(dihydrolipoyl)lysine S-succinyltransferase, irreversible, encoded by 742730.3.2853_11.peg or 742730.3.2854_12.peg.
- Fumarate + H2O <-> L-malate in the cytosol. Fumarase (EC 4.2.1.2), encoded by 742730.3.2862_34.peg or 742730.3.3591_34.peg or 742730.3.3592_36.peg or 742730.3.771_35.peg.
- FAD + L-malate -> FADH2 + Oxaloacetate in the cytosol. (S)-Malate:FAD oxidoreductase, irreversible, encoded by HMPREF9428_RS01640 or WP_003834639.1.
- L-malate + Ubiquinone-8 -> Oxaloacetate + Ubiquinol-8 in the cytosol. Malate dehydrogenase (ubiquinone 8 as acceptor) (EC 1.1.5.4), encoded by 742730.3.4541_40.peg.
- L-malate + NAD+ -> CO2 + NADH + Pyruvate in the cytosol. malic enzyme (NAD) (EC 1.1.1.38), encoded by HMPREF9428_RS21815 or WP_003833011.1 or HMPREF9428_RS05645.

Genes: 742730.3.2853_11.peg, 742730.3.2854_12.peg, HMPREF9428_RS14750, HMPREF9428_RS04855, HMPREF9428_RS10060, HMPREF9428_RS10065, HMPREF9428_RS10055, 742730.3.2197_22.peg, 742730.3.2198_23.peg, 742730.3.2199_24.peg, 742730.3.2200_26.peg, 742730.3.2862_34.peg, 742730.3.3591_34.peg, 742730.3.3592_36.peg, 742730.3.771_35.peg, 742730.3.3328_7.peg, 742730.3.636_41.peg, HMPREF9428_RS01640, WP_003834639.1, 742730.3.1534_38.peg, 742730.3.2943_38.peg, 742730.3.4541_40.peg, HMPREF9428_RS21815, WP_003833011.1, HMPREF9428_RS05645, WP_003827261.1, HMPREF9428_RS18825, 742730.3.2848.peg, HMPREF9428_RS17685, HMPREF9428_RS09640, HMPREF9428_RS12780, HMPREF9428_RS12785, WP_003831409.1, HMPREF9428_RS09645, HMPREF9428_RS12410, HMPREF9428_RS09655, HMPREF9428_RS09650, 742730.3.2270_27.peg, 742730.3.2849_29.peg, 742730.3.2850_33.peg, 742730.3.2855_21.peg, 742730.3.2856_20.peg